One subsystem of ecModel_batch (SysBioChalmers/EnzymeConstrained_humanModels), a genome-scale metabolic model of Homo sapiens: 114 reactions and 26 genes.

reaction | equation | compartment | EC | gene rule | PMID
(arm) | chylomicron -> pmet_HMR_0001 | extracellular | - | MGLL or ABHD12 or SDC1 or HSPG2 or ABHD6 or GPIHBP1 | -
(No1) | pmet_HMR_0001 + 0.00024582 prot_Q99685 -> chylomicron remnant + 77243 TAG-chylomicron pool | extracellular | - | MGLL | -
(No2) | pmet_HMR_0001 + 0.00024582 prot_Q8N2K0 -> chylomicron remnant + 77243 TAG-chylomicron pool | extracellular | - | ABHD12 | -
(No3) | pmet_HMR_0001 + 0.00024582 prot_P18827 -> chylomicron remnant + 77243 TAG-chylomicron pool | extracellular | - | SDC1 | -
(No4) | pmet_HMR_0001 + 0.00024582 prot_P98160 -> chylomicron remnant + 77243 TAG-chylomicron pool | extracellular | - | HSPG2 | -
(No5) | pmet_HMR_0001 + 0.00024582 prot_Q9BV23 -> chylomicron remnant + 77243 TAG-chylomicron pool | extracellular | - | ABHD6 | -
(No6) | pmet_HMR_0001 + 0.00024582 prot_Q8IV16 -> chylomicron remnant + 77243 TAG-chylomicron pool | extracellular | - | GPIHBP1 | -
(arm) | 1,2-diacylglycerol-chylomicron pool + H2O -> pmet_HMR_0003 | extracellular | - | PNPLA4 or LIPE or LIPG or DAGLA or DAGLB or PNPLA2 or PNLIPRP2 | -
(No1) | pmet_HMR_0003 + 3.1095e-08 prot_P41247 -> 1-acylglycerol-chylomicron pool + fatty acid-chylomicron pool | extracellular | - | PNPLA4 | -
(No2) | pmet_HMR_0003 + 3.4722e-07 prot_Q05469 -> 1-acylglycerol-chylomicron pool + fatty acid-chylomicron pool | extracellular | - | LIPE | -
(No3) | pmet_HMR_0003 + 3.1095e-08 prot_Q9Y5X9 -> 1-acylglycerol-chylomicron pool + fatty acid-chylomicron pool | extracellular | - | LIPG | -
(No4) | pmet_HMR_0003 + 4.2735e-08 prot_Q9Y4D2 -> 1-acylglycerol-chylomicron pool + fatty acid-chylomicron pool | extracellular | - | DAGLA | -
(No5) | pmet_HMR_0003 + 4.2735e-08 prot_Q8NCG7 -> 1-acylglycerol-chylomicron pool + fatty acid-chylomicron pool | extracellular | - | DAGLB | -
(No6) | pmet_HMR_0003 + 3.1095e-08 prot_Q96AD5 -> 1-acylglycerol-chylomicron pool + fatty acid-chylomicron pool | extracellular | - | PNPLA2 | -
(No7) | pmet_HMR_0003 + 3.1095e-08 prot_P54317 -> 1-acylglycerol-chylomicron pool + fatty acid-chylomicron pool | extracellular | - | PNLIPRP2 | -
(arm) | 1-acylglycerol-chylomicron pool + H2O -> pmet_HMR_0005 | cytosol | - | MGLL or ABHD12 or ABHD6 | -
(No1) | 0.00024582 prot_Q99685 [extracellular] + pmet_HMR_0005 [cytosol] -> fatty acid-LD-TG1 pool [cytosol] + glycerol [cytosol] | several | - | MGLL | -
(No2) | 0.00024582 prot_Q8N2K0 [extracellular] + pmet_HMR_0005 [cytosol] -> fatty acid-LD-TG1 pool [cytosol] + glycerol [cytosol] | several | - | ABHD12 | -
(No3) | 0.00024582 prot_Q9BV23 [extracellular] + pmet_HMR_0005 [cytosol] -> fatty acid-LD-TG1 pool [cytosol] + glycerol [cytosol] | several | - | ABHD6 | -
(No1) | FAD [mitochondria] + sn-glycerol-3-phosphate [mitochondria] + 8.3417e-06 prot_P43304 [extracellular] -> DHAP [mitochondria] + FADH2 [mitochondria] | several | - | GPD2 | -
(arm) | 1,2-diacylglycerol-LD-PI pool + H2O -> pmet_HMR_0668 | cytosol | - | PNPLA4 or LIPE or LIPG or DAGLA or DAGLB or PNPLA2 or PNLIPRP2 | -
(No1) | 3.1095e-08 prot_P41247 [extracellular] + pmet_HMR_0668 [cytosol] -> 1-acylglycerol-LD-PI pool [cytosol] + fatty acid-LD-PI pool [cytosol] | several | - | PNPLA4 | -
(arm) | 1-acylglycerol-LD-PI pool + H2O -> pmet_HMR_0683 | cytosol | - | MGLL or ABHD12 or ABHD6 | -
(No1) | 0.00024582 prot_Q99685 [extracellular] + pmet_HMR_0683 [cytosol] -> fatty acid-LD-PI pool [cytosol] + glycerol [cytosol] | several | - | MGLL | -
(No2) | 0.00024582 prot_Q8N2K0 [extracellular] + pmet_HMR_0683 [cytosol] -> fatty acid-LD-PI pool [cytosol] + glycerol [cytosol] | several | - | ABHD12 | -
(No3) | 0.00024582 prot_Q9BV23 [extracellular] + pmet_HMR_0683 [cytosol] -> fatty acid-LD-PI pool [cytosol] + glycerol [cytosol] | several | - | ABHD6 | -
(No2) | 3.4722e-07 prot_Q05469 [extracellular] + pmet_HMR_0668 [cytosol] -> 1-acylglycerol-LD-PI pool [cytosol] + fatty acid-LD-PI pool [cytosol] | several | - | LIPE | -
(No3) | 3.1095e-08 prot_Q9Y5X9 [extracellular] + pmet_HMR_0668 [cytosol] -> 1-acylglycerol-LD-PI pool [cytosol] + fatty acid-LD-PI pool [cytosol] | several | - | LIPG | -
(No4) | 4.2735e-08 prot_Q9Y4D2 [extracellular] + pmet_HMR_0668 [cytosol] -> 1-acylglycerol-LD-PI pool [cytosol] + fatty acid-LD-PI pool [cytosol] | several | - | DAGLA | -
(No5) | 4.2735e-08 prot_Q8NCG7 [extracellular] + pmet_HMR_0668 [cytosol] -> 1-acylglycerol-LD-PI pool [cytosol] + fatty acid-LD-PI pool [cytosol] | several | - | DAGLB | -
(No6) | 3.1095e-08 prot_Q96AD5 [extracellular] + pmet_HMR_0668 [cytosol] -> 1-acylglycerol-LD-PI pool [cytosol] + fatty acid-LD-PI pool [cytosol] | several | - | PNPLA2 | -
(No7) | 3.1095e-08 prot_P54317 [extracellular] + pmet_HMR_0668 [cytosol] -> 1-acylglycerol-LD-PI pool [cytosol] + fatty acid-LD-PI pool [cytosol] | several | - | PNLIPRP2 | -
(arm) | 1,2-diacylglycerol-LD-PC pool + H2O -> pmet_HMR_0669 | cytosol | - | PNPLA4 or LIPE or LIPG or DAGLA or DAGLB or PNPLA2 or PNLIPRP2 | -
(No1) | 3.1095e-08 prot_P41247 [extracellular] + pmet_HMR_0669 [cytosol] -> 1-acylglycerol-LD-PC pool [cytosol] + fatty acid-LD-PC pool [cytosol] | several | - | PNPLA4 | -
(arm) | 1-acylglycerol-LD-PC pool + H2O -> pmet_HMR_0680 | cytosol | - | MGLL or ABHD12 or ABHD6 | -
(No1) | 0.00024582 prot_Q99685 [extracellular] + pmet_HMR_0680 [cytosol] -> fatty acid-LD-PC pool [cytosol] + glycerol [cytosol] | several | - | MGLL | -
(No2) | 0.00024582 prot_Q8N2K0 [extracellular] + pmet_HMR_0680 [cytosol] -> fatty acid-LD-PC pool [cytosol] + glycerol [cytosol] | several | - | ABHD12 | -
(No3) | 0.00024582 prot_Q9BV23 [extracellular] + pmet_HMR_0680 [cytosol] -> fatty acid-LD-PC pool [cytosol] + glycerol [cytosol] | several | - | ABHD6 | -
(No2) | 3.4722e-07 prot_Q05469 [extracellular] + pmet_HMR_0669 [cytosol] -> 1-acylglycerol-LD-PC pool [cytosol] + fatty acid-LD-PC pool [cytosol] | several | - | LIPE | -
(No3) | 3.1095e-08 prot_Q9Y5X9 [extracellular] + pmet_HMR_0669 [cytosol] -> 1-acylglycerol-LD-PC pool [cytosol] + fatty acid-LD-PC pool [cytosol] | several | - | LIPG | -
(No4) | 4.2735e-08 prot_Q9Y4D2 [extracellular] + pmet_HMR_0669 [cytosol] -> 1-acylglycerol-LD-PC pool [cytosol] + fatty acid-LD-PC pool [cytosol] | several | - | DAGLA | -
(No5) | 4.2735e-08 prot_Q8NCG7 [extracellular] + pmet_HMR_0669 [cytosol] -> 1-acylglycerol-LD-PC pool [cytosol] + fatty acid-LD-PC pool [cytosol] | several | - | DAGLB | -
(No6) | 3.1095e-08 prot_Q96AD5 [extracellular] + pmet_HMR_0669 [cytosol] -> 1-acylglycerol-LD-PC pool [cytosol] + fatty acid-LD-PC pool [cytosol] | several | - | PNPLA2 | -
(No7) | 3.1095e-08 prot_P54317 [extracellular] + pmet_HMR_0669 [cytosol] -> 1-acylglycerol-LD-PC pool [cytosol] + fatty acid-LD-PC pool [cytosol] | several | - | PNLIPRP2 | -
(arm) | 1,2-diacylglycerol-LD-PE pool + H2O -> pmet_HMR_0670 | cytosol | - | PNPLA4 or LIPE or LIPG or DAGLA or DAGLB or PNPLA2 or PNLIPRP2 | -
(No1) | 3.1095e-08 prot_P41247 [extracellular] + pmet_HMR_0670 [cytosol] -> 1-acylglycerol-LD-PE pool [cytosol] + fatty acid-LD-PE pool [cytosol] | several | - | PNPLA4 | -
(arm) | 1-acylglycerol-LD-PE pool + H2O -> pmet_HMR_0681 | cytosol | - | MGLL or ABHD12 or ABHD6 | -
(No1) | 0.00024582 prot_Q99685 [extracellular] + pmet_HMR_0681 [cytosol] -> fatty acid-LD-PE pool [cytosol] + glycerol [cytosol] | several | - | MGLL | -
(No2) | 0.00024582 prot_Q8N2K0 [extracellular] + pmet_HMR_0681 [cytosol] -> fatty acid-LD-PE pool [cytosol] + glycerol [cytosol] | several | - | ABHD12 | -
(No3) | 0.00024582 prot_Q9BV23 [extracellular] + pmet_HMR_0681 [cytosol] -> fatty acid-LD-PE pool [cytosol] + glycerol [cytosol] | several | - | ABHD6 | -
(No2) | 3.4722e-07 prot_Q05469 [extracellular] + pmet_HMR_0670 [cytosol] -> 1-acylglycerol-LD-PE pool [cytosol] + fatty acid-LD-PE pool [cytosol] | several | - | LIPE | -
(No3) | 3.1095e-08 prot_Q9Y5X9 [extracellular] + pmet_HMR_0670 [cytosol] -> 1-acylglycerol-LD-PE pool [cytosol] + fatty acid-LD-PE pool [cytosol] | several | - | LIPG | -
(No4) | 4.2735e-08 prot_Q9Y4D2 [extracellular] + pmet_HMR_0670 [cytosol] -> 1-acylglycerol-LD-PE pool [cytosol] + fatty acid-LD-PE pool [cytosol] | several | - | DAGLA | -
(No5) | 4.2735e-08 prot_Q8NCG7 [extracellular] + pmet_HMR_0670 [cytosol] -> 1-acylglycerol-LD-PE pool [cytosol] + fatty acid-LD-PE pool [cytosol] | several | - | DAGLB | -
(No6) | 3.1095e-08 prot_Q96AD5 [extracellular] + pmet_HMR_0670 [cytosol] -> 1-acylglycerol-LD-PE pool [cytosol] + fatty acid-LD-PE pool [cytosol] | several | - | PNPLA2 | -
(No7) | 3.1095e-08 prot_P54317 [extracellular] + pmet_HMR_0670 [cytosol] -> 1-acylglycerol-LD-PE pool [cytosol] + fatty acid-LD-PE pool [cytosol] | several | - | PNLIPRP2 | -
(arm) | 1,2-diacylglycerol-LD-PS pool + H2O -> pmet_HMR_0671 | cytosol | - | PNPLA4 or LIPE or LIPG or DAGLA or DAGLB or PNPLA2 or PNLIPRP2 | -
(No1) | 3.1095e-08 prot_P41247 [extracellular] + pmet_HMR_0671 [cytosol] -> 1-acylglycerol-LD-PS pool [cytosol] + fatty acid-LD-PS pool [cytosol] | several | - | PNPLA4 | -
(arm) | 1-acylglycerol-LD-PS pool + H2O -> pmet_HMR_0682 | cytosol | - | MGLL or ABHD12 or ABHD6 | -
(No1) | 0.00024582 prot_Q99685 [extracellular] + pmet_HMR_0682 [cytosol] -> fatty acid-LD-PS pool [cytosol] + glycerol [cytosol] | several | - | MGLL | -
(No2) | 0.00024582 prot_Q8N2K0 [extracellular] + pmet_HMR_0682 [cytosol] -> fatty acid-LD-PS pool [cytosol] + glycerol [cytosol] | several | - | ABHD12 | -
(No3) | 0.00024582 prot_Q9BV23 [extracellular] + pmet_HMR_0682 [cytosol] -> fatty acid-LD-PS pool [cytosol] + glycerol [cytosol] | several | - | ABHD6 | -
(No2) | 3.4722e-07 prot_Q05469 [extracellular] + pmet_HMR_0671 [cytosol] -> 1-acylglycerol-LD-PS pool [cytosol] + fatty acid-LD-PS pool [cytosol] | several | - | LIPE | -
(No3) | 3.1095e-08 prot_Q9Y5X9 [extracellular] + pmet_HMR_0671 [cytosol] -> 1-acylglycerol-LD-PS pool [cytosol] + fatty acid-LD-PS pool [cytosol] | several | - | LIPG | -
(No4) | 4.2735e-08 prot_Q9Y4D2 [extracellular] + pmet_HMR_0671 [cytosol] -> 1-acylglycerol-LD-PS pool [cytosol] + fatty acid-LD-PS pool [cytosol] | several | - | DAGLA | -
(No5) | 4.2735e-08 prot_Q8NCG7 [extracellular] + pmet_HMR_0671 [cytosol] -> 1-acylglycerol-LD-PS pool [cytosol] + fatty acid-LD-PS pool [cytosol] | several | - | DAGLB | -
(No6) | 3.1095e-08 prot_Q96AD5 [extracellular] + pmet_HMR_0671 [cytosol] -> 1-acylglycerol-LD-PS pool [cytosol] + fatty acid-LD-PS pool [cytosol] | several | - | PNPLA2 | -
(No7) | 3.1095e-08 prot_P54317 [extracellular] + pmet_HMR_0671 [cytosol] -> 1-acylglycerol-LD-PS pool [cytosol] + fatty acid-LD-PS pool [cytosol] | several | - | PNLIPRP2 | -
(arm) | 1,2-diacylglycerol-LD-SM pool + H2O -> pmet_HMR_0672 | cytosol | - | PNPLA4 or LIPE or LIPG or DAGLA or DAGLB or PNPLA2 or PNLIPRP2 | -
(No1) | 3.1095e-08 prot_P41247 [extracellular] + pmet_HMR_0672 [cytosol] -> 1-acylglycerol-LD-SM pool [cytosol] + fatty acid-LD-SM pool [cytosol] | several | - | PNPLA4 | -
(arm) | 1-acylglycerol-LD-SM pool + H2O -> pmet_HMR_0684 | cytosol | - | MGLL or ABHD12 or ABHD6 | -
(No1) | 0.00024582 prot_Q99685 [extracellular] + pmet_HMR_0684 [cytosol] -> fatty acid-LD-SM pool [cytosol] + glycerol [cytosol] | several | - | MGLL | -
(No2) | 0.00024582 prot_Q8N2K0 [extracellular] + pmet_HMR_0684 [cytosol] -> fatty acid-LD-SM pool [cytosol] + glycerol [cytosol] | several | - | ABHD12 | -
(No3) | 0.00024582 prot_Q9BV23 [extracellular] + pmet_HMR_0684 [cytosol] -> fatty acid-LD-SM pool [cytosol] + glycerol [cytosol] | several | - | ABHD6 | -
(No2) | 3.4722e-07 prot_Q05469 [extracellular] + pmet_HMR_0672 [cytosol] -> 1-acylglycerol-LD-SM pool [cytosol] + fatty acid-LD-SM pool [cytosol] | several | - | LIPE | -
(No3) | 3.1095e-08 prot_Q9Y5X9 [extracellular] + pmet_HMR_0672 [cytosol] -> 1-acylglycerol-LD-SM pool [cytosol] + fatty acid-LD-SM pool [cytosol] | several | - | LIPG | -
(No4) | 4.2735e-08 prot_Q9Y4D2 [extracellular] + pmet_HMR_0672 [cytosol] -> 1-acylglycerol-LD-SM pool [cytosol] + fatty acid-LD-SM pool [cytosol] | several | - | DAGLA | -
(No5) | 4.2735e-08 prot_Q8NCG7 [extracellular] + pmet_HMR_0672 [cytosol] -> 1-acylglycerol-LD-SM pool [cytosol] + fatty acid-LD-SM pool [cytosol] | several | - | DAGLB | -
(No6) | 3.1095e-08 prot_Q96AD5 [extracellular] + pmet_HMR_0672 [cytosol] -> 1-acylglycerol-LD-SM pool [cytosol] + fatty acid-LD-SM pool [cytosol] | several | - | PNPLA2 | -
(No7) | 3.1095e-08 prot_P54317 [extracellular] + pmet_HMR_0672 [cytosol] -> 1-acylglycerol-LD-SM pool [cytosol] + fatty acid-LD-SM pool [cytosol] | several | - | PNLIPRP2 | -
(No1) | acyl-CoA-LD-TG2 pool [cytosol] + DHAP [cytosol] + 0.08813 prot_O15228 [extracellular] -> acylglycerone-phosphate [cytosol] + CoA [cytosol] | several | - | GNPAT | -
(arm) | 1,2-diacylglycerol-LD-TAG pool + ATP -> pmet_HMR_0604 | cytosol | - | DGKG or DGKA or DGKD or DGKH or DGKQ or DGKZ or DGKE or DGKI or DGKK | -
(No1) | pmet_HMR_0604 [cytosol] + 1.2077e-05 prot_P49619 [extracellular] -> ADP [cytosol] + H+ [cytosol] + phosphatidate-LD-TAG pool [cytosol] | several | - | DGKG | -
(No2) | pmet_HMR_0604 [cytosol] + 1.2077e-05 prot_P23743 [extracellular] -> ADP [cytosol] + H+ [cytosol] + phosphatidate-LD-TAG pool [cytosol] | several | - | DGKA | -
(No3) | pmet_HMR_0604 [cytosol] + 1.2077e-05 prot_Q16760 [extracellular] -> ADP [cytosol] + H+ [cytosol] + phosphatidate-LD-TAG pool [cytosol] | several | - | DGKD | -
(No4) | pmet_HMR_0604 [cytosol] + 1.2077e-05 prot_Q86XP1 [extracellular] -> ADP [cytosol] + H+ [cytosol] + phosphatidate-LD-TAG pool [cytosol] | several | - | DGKH | -
(No5) | pmet_HMR_0604 [cytosol] + 1.2077e-05 prot_P52824 [extracellular] -> ADP [cytosol] + H+ [cytosol] + phosphatidate-LD-TAG pool [cytosol] | several | - | DGKQ | -
(No6) | pmet_HMR_0604 [cytosol] + 1.2077e-05 prot_Q13574 [extracellular] -> ADP [cytosol] + H+ [cytosol] + phosphatidate-LD-TAG pool [cytosol] | several | - | DGKZ | -
(No7) | pmet_HMR_0604 [cytosol] + 1.2077e-05 prot_P52429 [extracellular] -> ADP [cytosol] + H+ [cytosol] + phosphatidate-LD-TAG pool [cytosol] | several | - | DGKE | -
(No8) | pmet_HMR_0604 [cytosol] + 1.2077e-05 prot_O75912 [extracellular] -> ADP [cytosol] + H+ [cytosol] + phosphatidate-LD-TAG pool [cytosol] | several | - | DGKI | -
(No9) | pmet_HMR_0604 [cytosol] + 1.2077e-05 prot_Q5KSL6 [extracellular] -> ADP [cytosol] + H+ [cytosol] + phosphatidate-LD-TAG pool [cytosol] | several | - | DGKK | -
(arm) | 1,2-diacylglycerol-LD-TAG pool + acyl-CoA-LD-TG3 pool -> pmet_HMR_0605 | cytosol | - | DGAT2 or DGAT1 | -
(No1) | pmet_HMR_0605 [cytosol] + 0.031746 prot_Q96PD7 [extracellular] -> CoA [cytosol] + TAG-LD pool [cytosol] | several | - | DGAT2 | -
(arm) | H2O + TAG-LD pool -> pmet_HMR_0665 | cytosol | - | PNPLA4 or LIPE or LIPG or DAGLA or DAGLB or PNPLA2 or PNLIPRP2 | -
(No1) | 3.1095e-08 prot_P41247 [extracellular] + pmet_HMR_0665 [cytosol] -> 1,2-diacylglycerol-LD-TAG pool [cytosol] + fatty acid-LD-TG3 pool [cytosol] | several | - | PNPLA4 | -
(arm) | 1,2-diacylglycerol-LD-TAG pool + H2O -> pmet_HMR_0667 | cytosol | - | PNPLA4 or LIPE or LIPG or DAGLA or DAGLB or PNPLA2 or PNLIPRP2 | -
(No1) | 3.1095e-08 prot_P41247 [extracellular] + pmet_HMR_0667 [cytosol] -> 1-acylglycerol-LD-TG1 pool [cytosol] + fatty acid-LD-TG2 pool [cytosol] | several | - | PNPLA4 | -
(arm) | 1-acylglycerol-LD-TG1 pool + H2O -> pmet_HMR_0679 | cytosol | - | MGLL or ABHD12 or ABHD6 | -
(No1) | 0.00024582 prot_Q99685 [extracellular] + pmet_HMR_0679 [cytosol] -> fatty acid-LD-TG1 pool [cytosol] + glycerol [cytosol] | several | - | MGLL | -
(No2) | 0.00024582 prot_Q8N2K0 [extracellular] + pmet_HMR_0679 [cytosol] -> fatty acid-LD-TG1 pool [cytosol] + glycerol [cytosol] | several | - | ABHD12 | -
(No3) | 0.00024582 prot_Q9BV23 [extracellular] + pmet_HMR_0679 [cytosol] -> fatty acid-LD-TG1 pool [cytosol] + glycerol [cytosol] | several | - | ABHD6 | -
(No2) | 3.4722e-07 prot_Q05469 [extracellular] + pmet_HMR_0667 [cytosol] -> 1-acylglycerol-LD-TG1 pool [cytosol] + fatty acid-LD-TG2 pool [cytosol] | several | - | LIPE | -
(No3) | 3.1095e-08 prot_Q9Y5X9 [extracellular] + pmet_HMR_0667 [cytosol] -> 1-acylglycerol-LD-TG1 pool [cytosol] + fatty acid-LD-TG2 pool [cytosol] | several | - | LIPG | -
(No4) | 4.2735e-08 prot_Q9Y4D2 [extracellular] + pmet_HMR_0667 [cytosol] -> 1-acylglycerol-LD-TG1 pool [cytosol] + fatty acid-LD-TG2 pool [cytosol] | several | - | DAGLA | -
(No5) | 4.2735e-08 prot_Q8NCG7 [extracellular] + pmet_HMR_0667 [cytosol] -> 1-acylglycerol-LD-TG1 pool [cytosol] + fatty acid-LD-TG2 pool [cytosol] | several | - | DAGLB | -
(No6) | 3.1095e-08 prot_Q96AD5 [extracellular] + pmet_HMR_0667 [cytosol] -> 1-acylglycerol-LD-TG1 pool [cytosol] + fatty acid-LD-TG2 pool [cytosol] | several | - | PNPLA2 | -
(No7) | 3.1095e-08 prot_P54317 [extracellular] + pmet_HMR_0667 [cytosol] -> 1-acylglycerol-LD-TG1 pool [cytosol] + fatty acid-LD-TG2 pool [cytosol] | several | - | PNLIPRP2 | -
(No2) | 3.4722e-07 prot_Q05469 [extracellular] + pmet_HMR_0665 [cytosol] -> 1,2-diacylglycerol-LD-TAG pool [cytosol] + fatty acid-LD-TG3 pool [cytosol] | several | - | LIPE | -
(No3) | 3.1095e-08 prot_Q9Y5X9 [extracellular] + pmet_HMR_0665 [cytosol] -> 1,2-diacylglycerol-LD-TAG pool [cytosol] + fatty acid-LD-TG3 pool [cytosol] | several | - | LIPG | -
(No4) | 4.2735e-08 prot_Q9Y4D2 [extracellular] + pmet_HMR_0665 [cytosol] -> 1,2-diacylglycerol-LD-TAG pool [cytosol] + fatty acid-LD-TG3 pool [cytosol] | several | - | DAGLA | -
(No5) | 4.2735e-08 prot_Q8NCG7 [extracellular] + pmet_HMR_0665 [cytosol] -> 1,2-diacylglycerol-LD-TAG pool [cytosol] + fatty acid-LD-TG3 pool [cytosol] | several | - | DAGLB | -
(No6) | 3.1095e-08 prot_Q96AD5 [extracellular] + pmet_HMR_0665 [cytosol] -> 1,2-diacylglycerol-LD-TAG pool [cytosol] + fatty acid-LD-TG3 pool [cytosol] | several | - | PNPLA2 | -
(No7) | 3.1095e-08 prot_P54317 [extracellular] + pmet_HMR_0665 [cytosol] -> 1,2-diacylglycerol-LD-TAG pool [cytosol] + fatty acid-LD-TG3 pool [cytosol] | several | - | PNLIPRP2 | -
(No2) | pmet_HMR_0605 [cytosol] + 0.031746 prot_O75907 [extracellular] -> CoA [cytosol] + TAG-LD pool [cytosol] | several | - | DGAT1 | -

Genes: MGLL, ABHD12, SDC1, HSPG2, ABHD6, GPIHBP1, PNPLA4, LIPE, LIPG, DAGLA, DAGLB, PNPLA2, PNLIPRP2, GPD2, DGKG, DGKA, DGKD, DGKH, DGKQ, DGKZ, DGKE, DGKI, DGKK, DGAT2, DGAT1, GNPAT

Subsystem: Acylglycerides metabolism